Organism: Mus musculus
Category: Metabolic
Propagated by homology from PW017543

Description:
A triglyceride (TG, triacylglycerol, TAG, or triacylglyceride) is an ester derived from glycerol and three fatty acids. Triglycerides are the main constituents of body fat in humans and other animals, as well as vegetable fat. They are also present in the blood to enable the bidirectional transference of adipose fat and blood glucose from the liver, and are a major component of human skin oils. (Wikipedia) De novo biosynthesis of triglycerides is also known as the phosphatidic acid pathway, and it is mainly associated with the liver and adipose tissue. All membrane-localized enzymes are coloured dark green in the image. First, dihydroxyacetone phosphate (or glycerone phosphate) from glycolysis is used by the cytosolic enzyme glycerol-3-phosphate dehydrogenase [NAD(+)] to synthesize sn-glycerol 3-phosphate. Second, the mitochondrial outer membrane enzyme glycerol-3-phosphate acyltransferase esterifies an acyl-group to the sn-1 position of sn-glycerol 3-phosphate to form 1-acyl-sn-glycerol 3-phosphate (lysophosphatidic acid or LPA). The next three steps are localized to the endoplasmic reticulum membrane. The enzyme 1-acyl-sn-glycerol-3-phosphate acyltransferase converts LPA into phosphatidic acid (1,2-diacyl-sn-glycerol 3-phosphate) by esterifying an acyl-group to the sn-2 position of the glycerol backbone. Next, magnesium-dependent phosphatidate phosphatase catalyzes the conversion of phosphatidic acid into diacylglycerol. Last, the enzyme diacylglycerol O-acyltransferase synthesizes triacylglycerol from diacylglycerol and a fatty acyl-CoA.

Reactions among these elements:
1. Dihydroxyacetone phosphate + NADH => Glycerol 3-phosphate + NAD; catalysed by Glycerol-3-phosphate dehydrogenase [NAD(+)], cytoplasmic (Gpd1)
2. Tetradecanoyl-CoA  + Glycerol 3-phosphate => Coenzyme A + LysoPA(14:0/0:0); catalysed by Glycerol-3-phosphate acyltransferase (Gpam), glycerol-3-phosphate acyltransferase
3. LysoPA(14:0/0:0) + Arachidonyl-CoA => Coenzyme A + PA(14:0/20:4(5Z,8Z,11Z,14Z)); catalysed by 1-Acyl-sn-glycerol-3-phosphate acyltransferase (Agpat2)
4. PA(14:0/20:4(5Z,8Z,11Z,14Z)) + Water => DG(14:0/20:4(5Z,8Z,11Z,14Z)/0:0) + Phosphate; catalysed by Phosphatidate phosphatase (Lpin1)
5. DG(14:0/20:4(5Z,8Z,11Z,14Z)/0:0) + Linoleoyl-CoA => TG(14:0/20:4(5Z,8Z,11Z,14Z)/18:2(9Z,12Z)) + Coenzyme A; catalysed by Diacylglycerol O-acyltransferase

Proteins:
Glycerol-3-phosphate dehydrogenase [NAD(+)], cytoplasmic (Gpd1, P13707)

Metabolites:
Arachidonyl-CoA; Coenzyme A; DG(14:0/20:4(5Z,8Z,11Z,14Z)/0:0); Dihydroxyacetone phosphate; Glycerol 3-phosphate; Hydrogen Ion; Linoleoyl-CoA; LysoPA(14:0/0:0); NAD; NADH; PA(14:0/20:4(5Z,8Z,11Z,14Z)); Phosphate; Tetradecanoyl-CoA ; TG(14:0/20:4(5Z,8Z,11Z,14Z)/18:2(9Z,12Z)); Water

Pathway: De Novo Triacylglycerol Biosynthesis TG(14:0/20:4(5Z,8Z,11Z,14Z)/18:2(9Z,12Z)) (PW133749)